D-Glutamine and D-glutamate metabolism in Flavobacterium psychrophilum (strain JIP02/86 / ATCC 49511)
Subsystem of Path2Models BMID000000141616, a genome-scale metabolic model of Flavobacterium psychrophilum (strain JIP02/86 / ATCC 49511). It holds 6 reactions and 9 genes.
The model assigns no subsystems; reactions are grouped by the KEGG pathway of their KEGG reaction, so a group may be only a fragment of its pathway. Arrows are two-way because the pipeline did not curate directions.

- H(+) + ADP + phosphate + UDP-N-acetylmuramoyl-L-alanyl-D-glutamate(4-) <=> UDP-N-acetylmuramoyl-L-alaninate(3-) + ATP + D-glutamate in the intracellular. UDP-N-acetylmuramoyl-L-alanine:D-glutamate ligase(ADP-forming) (EC 6.3.2.9), encoded by FP2059.
- L-glutamate <=> D-glutamate in the intracellular. glutamate racemase (EC 5.1.1.3), encoded by FP2099 or MetaCyc_GJEP_3674_MONOMER.
- H(+) + UDP-N-acetylmuramoyl-L-alaninate(3-) + ADP + phosphate <=> ATP + L-alanine zwitterion + UDP-N-acetyl-alpha-D-muramate in the intracellular. UDP-N-acetylmuramate:L-alanine ligase (ADP-forming) (EC 6.3.2.8), encoded by FP2056.
- H2O + L-glutamine zwitterion <=> NH4(+) + L-glutamate in the intracellular. L-Glutamine amidohydrolase (EC 1.4.1.13, 1.4.7.1, 3.5.1.2, 3.5.1.38, 4.3.3.6, 6.3.5.4, 6.3.5.5), encoded by FP0545 or MetaCyc_GJEP_3497_MONOMER.
- H2O + NADP(+) + L-glutamate <=> H(+) + NH4(+) + 2-oxoglutarate + NADPH in the intracellular. L-Glutamate:NADP+ oxidoreductase (deaminating) (EC 1.4.1.13, 1.4.1.2, 1.4.1.3, 1.4.1.4), encoded by FP0271 or FP0412 or FP1696.
- H2O + NAD(+) + L-glutamate <=> H(+) + NADH(2-) + NH4(+) + 2-oxoglutarate in the intracellular. L-glutamate:NAD+ oxidoreductase (deaminating) (EC 1.4.1.2, 1.4.1.3, 1.4.1.4), encoded by FP0271 or FP0412 or FP1696.